Two-component system - Desulfovibrio sp. 86
KEGG pathway delf02020
Organism: Desulfovibrio sp. 86 (Prokaryotes > Bacteria > Thermodesulfobacteriota > Desulfovibrio)
Derived from the reference map by orthology, which does not show that the pathway is active here.
Only part of this genome's gene assignments is listed here.
Class: Environmental Information Processing > Signal transduction

## Interactions and regulation (reference wiring, genes placed by orthology)
  D-Glucose 6-phosphate is linked to uhpC (relation type not given).

## Genes
  ytsJ (DESU86_2597): malate dehydrogenase (oxaloacetate-decarboxylating) [K00027; EC 1.1.1.38]
  ytsJ (DESU86_2687): malate dehydrogenase (oxaloacetate-decarboxylating) [K00027; EC 1.1.1.38]
  cydA (DESU86_1308): cytochrome bd ubiquinol oxidase subunit I [K00425; EC 7.1.1.7]
  ybaS (DESU86_1582): glutaminase [K01425; EC 3.5.1.2]
  citF (DESU86_0616): citrate lyase subunit alpha / citrate CoA-transferase [K01643; EC 2.8.3.10]
  citE (DESU86_0615): citrate lyase subunit beta / citryl-CoA lyase [K01644; EC 4.1.3.34]
  citD (DESU86_0614): citrate lyase subunit gamma (acyl carrier protein) [K01646]
  wecB (DESU86_1542): UDP-N-acetylglucosamine 2-epimerase (non-hydrolysing) [K01791; EC 5.1.3.14]
  glnA (DESU86_0048): glutamine synthetase [K01915; EC 6.3.1.2]
  glnA (DESU86_2874): glutamine synthetase [K01915; EC 6.3.1.2]
  DESU86_1781: Phosphate binding protein (Modular protein) [K02040]
  rpoN (DESU86_0154): RNA polymerase sigma-54 factor [K03092]
  cheB (DESU86_3299): two-component system, chemotaxis family, protein-glutamate methylesterase/glutaminase [K03412; EC 3.1.1.61, 3.5.1.44]
  csrA (DESU86_1087): carbon storage regulator [K03563]
  hyaC (DESU86_2803): Ni/Fe-hydrogenase 1 B-type cytochrome subunit [K03620]
  glnB (DESU86_0049): nitrogen regulatory protein P-II 1 [K04751]
  htrA (DESU86_3328): serine protease Do [K04771; EC 3.4.21.107]
  hoxK (DESU86_2805): hydrogenase small subunit [K06282; EC 1.12.99.6]
  phoB (DESU86_2404): two-component system, OmpR family, phosphate regulon response regulator PhoB [K07657]
  zraR (DESU86_2507): Transcriptional regulatory protein ZraR [K07713]
  uhpC (DESU86_2962): MFS transporter, OPA family, sugar phosphate sensor protein UhpC [K07783]
  mdtC (DESU86_2458): multidrug efflux pump [K07789]
  mdtA (DESU86_2456): membrane fusion protein, multidrug efflux system [K07799]
  mdtA (DESU86_2740): membrane fusion protein, multidrug efflux system [K07799]
  gltI (DESU86_2905): glutamate/aspartate transport system substrate-binding protein [K10001]
  gltK (DESU86_2903): glutamate/aspartate transport system permease protein [K10002]
  gltJ (DESU86_2904): glutamate/aspartate transport system permease protein [K10003]
  gltL (DESU86_2902): glutamate/aspartate transport system ATP-binding protein [K10004; EC 7.4.2.1]
  maeN (DESU86_0612): malate:Na+ symporter [K11616]
